One subsystem of Pre-synaptic neuron GSMM (SchroederLabWSU/ecMMU1868-TPS), a genome-scale metabolic model of Mus musculus: 86 reactions and 33 genes.

reaction | equation | compartment | EC | gene rule | PMID
Hydroxylation of 3- (3-Hydroxyphenyl)Propionate | 3-(3-Hydroxy-Phenyl)Propionate + H+ + NADPH + Oxygen + 0.912804 prot_standard → 3-(3-Hydroxy-Phenyl)Propionate Hydroxy Derivative + H2O + NADP+ | cytoplasm | - | - | -
4-Coumarate:Coa Ligase (AMP-Forming) | Trans-4-Coumarate + ATP + CoA + 0.912804 prot_standard → AMP + P-Coumaroyl Coenzyme A + Diphosphate | cytoplasm | 6.2.1.12 | - | -
HMR 6785 | CoA + P-Coumaroyl Coenzyme A + H2O + NAD+ + 0.912804 prot_standard → 4-Hydroxybenzoyl Coenzyme A + Acetyl Coenzyme A + H+ + NADH | cytoplasm | - | - | -
4-Hydroxybenzoyl Coenzyme A Hydrolase | 4-Hydroxybenzoyl Coenzyme A + H2O + 0.912804 prot_standard → 4-Hydroxybenzoate + CoA + H+ | cytoplasm | - | - | -
Aldehyde dehydrogenase  4 hydroxyphenylacetaldehyde  NAD | (4-Hydroxyphenyl)Acetaldehyde + H2O + NAD+ + 1.15226 prot_Q3TX25 → 4-Hydroxyphenylacetate + 2 H+ + NADH | cytoplasm | 1.2.1.53 | Aldh3b1 | -
Aldehyde dehydrogenase  4 hydroxyphenylacetaldehyde  NAD | (4-Hydroxyphenyl)Acetaldehyde + H2O + NAD+ + 0.610344 prot_B7ZN13 → 4-Hydroxyphenylacetate + 2 H+ + NADH | cytoplasm | 1.2.1.53 | Aldh3a1 | -
Aldehyde dehydrogenase  4 hydroxyphenylacetaldehyde  NAD | (4-Hydroxyphenyl)Acetaldehyde + H2O + NAD+ + 0.630674 prot_A0A087WS45 → 4-Hydroxyphenylacetate + 2 H+ + NADH | cytoplasm | 1.2.1.53 | Aldh3b3 | -
Aldehyde dehydrogenase  4 hydroxyphenylacetaldehyde  NAD | (4-Hydroxyphenyl)Acetaldehyde + H2O + NAD+ + 0.218037 prot_E9Q3E1 → 4-Hydroxyphenylacetate + 2 H+ + NADH | cytoplasm | 1.2.1.53 | Aldh3b2 | -
Aldehyde dehydrogenase  4 hydroxyphenylacetaldehyde  NAD | (4-Hydroxyphenyl)Acetaldehyde + H2O + NAD+ + 3.24983 prot_Q3UIA4 → 4-Hydroxyphenylacetate + 2 H+ + NADH | cytoplasm | 1.2.1.53 | Aldh1a3 | -
L-Metanephrine:Oxygen Oxidoreductase (Deaminating) (Flavin-Containing) | H2O + Metanephrine + Oxygen + 0.610375 prot_E9Q3X6 → 3-Methoxy-4-Hydroxyphenylglycolaldehyde + Hydrogen Peroxide + Methylammonium | cytoplasm | - | Maob | -
L-Metanephrine:Oxygen Oxidoreductase (Deaminating) (Flavin-Containing) | H2O + Metanephrine + Oxygen + 11.4691 prot_Q3TPD9 → 3-Methoxy-4-Hydroxyphenylglycolaldehyde + Hydrogen Peroxide + Methylammonium | cytoplasm | - | Maoa | -
HMR 6844 | 3,5-Diiodo-L-Thyronine + 3'-Phosphoadenylyl Sulfate + 0.2382 prot_Q9QWG7 → 3,5-Diiodo-L-Thyronine 4-O-Sulfate + H+ + Adenosine 3,5-Bismonophosphate | cytoplasm | - | Sult1b1 | -
HMR 6844 | 3,5-Diiodo-L-Thyronine + 3'-Phosphoadenylyl Sulfate + 0.238554 prot_Q9D939 → 3,5-Diiodo-L-Thyronine 4-O-Sulfate + H+ + Adenosine 3,5-Bismonophosphate | cytoplasm | - | Sult1c2 | -
HMR 6844 | 3,5-Diiodo-L-Thyronine + 3'-Phosphoadenylyl Sulfate + 27.6475 prot_D3Z2P8 → 3,5-Diiodo-L-Thyronine 4-O-Sulfate + H+ + Adenosine 3,5-Bismonophosphate | cytoplasm | - | Sult1a1 | -
HMR 6850 | 3-Monoiodo-L-Thyronine + 3'-Phosphoadenylyl Sulfate + 0.2382 prot_Q9QWG7 → 3-Monoiodo-L-Thyronine 4-O-Sulfate + H+ + Adenosine 3,5-Bismonophosphate | cytoplasm | - | Sult1b1 | -
HMR 6850 | 3-Monoiodo-L-Thyronine + 3'-Phosphoadenylyl Sulfate + 0.238554 prot_Q9D939 → 3-Monoiodo-L-Thyronine 4-O-Sulfate + H+ + Adenosine 3,5-Bismonophosphate | cytoplasm | - | Sult1c2 | -
HMR 6850 | 3-Monoiodo-L-Thyronine + 3'-Phosphoadenylyl Sulfate + 27.6475 prot_D3Z2P8 → 3-Monoiodo-L-Thyronine 4-O-Sulfate + H+ + Adenosine 3,5-Bismonophosphate | cytoplasm | - | Sult1a1 | -
Phenylacetate Coenzyme A Ligase, Mitochondrial | ATP [mitochondrion] + CoA [mitochondrion] + Phenylacetate [mitochondrion] + 0.912804 prot_standard [cytoplasm] → AMP [mitochondrion] + Phenylacetyl Coenzyme A [mitochondrion] + Diphosphate [mitochondrion] | several | - | - | -
Glycine N-phenylacetyltransferase | Glycine [mitochondrion] + Phenylacetyl Coenzyme A [mitochondrion] + 2.9599 prot_Q91XE0 [cytoplasm] → CoA [mitochondrion] + H+ [mitochondrion] + Phenylacetylglycine [mitochondrion] | several | 2.3.1.13, 2.3.1.192 | Glyat | -
Glycine N-phenylacetyltransferase (reversible) | CoA [mitochondrion] + H+ [mitochondrion] + Phenylacetylglycine [mitochondrion] + 0.631444 prot_Q91XE0 [cytoplasm] → Glycine [mitochondrion] + Phenylacetyl Coenzyme A [mitochondrion] | several | 2.3.1.13, 2.3.1.192 | Glyat | -
Aldehyde dehydrogenase (phenylacetaldehyde, NADP) | H2O + NADP+ + Phenylacetaldehyde + 0.394003 prot_Q3TX25 → 2 H+ + NADPH + Phenylacetate | cytoplasm | 1.2.1.19, 1.2.1.5 | Aldh3b1 | -
Aldehyde dehydrogenase (phenylacetaldehyde, NADP) (reversible) | 2 H+ + NADPH + Phenylacetate + 0.328205 prot_Q3TX25 → H2O + NADP+ + Phenylacetaldehyde | cytoplasm | 1.2.1.19, 1.2.1.5 | Aldh3b1 | -
Aldehyde dehydrogenase (phenylacetaldehyde, NADP) | H2O + NADP+ + Phenylacetaldehyde + 0.306871 prot_B7ZN13 → 2 H+ + NADPH + Phenylacetate | cytoplasm | 1.2.1.19, 1.2.1.5 | Aldh3a1 | -
Aldehyde dehydrogenase (phenylacetaldehyde, NADP) (reversible) | 2 H+ + NADPH + Phenylacetate + 0.275054 prot_B7ZN13 → H2O + NADP+ + Phenylacetaldehyde | cytoplasm | 1.2.1.19, 1.2.1.5 | Aldh3a1 | -
Aldehyde dehydrogenase (phenylacetaldehyde, NADP) | H2O + NADP+ + Phenylacetaldehyde + 0.21988 prot_A0A087WS45 → 2 H+ + NADPH + Phenylacetate | cytoplasm | 1.2.1.19, 1.2.1.5 | Aldh3b3 | -
Aldehyde dehydrogenase (phenylacetaldehyde, NADP) (reversible) | 2 H+ + NADPH + Phenylacetate + 0.0887959 prot_A0A087WS45 → H2O + NADP+ + Phenylacetaldehyde | cytoplasm | 1.2.1.19, 1.2.1.5 | Aldh3b3 | -
Aldehyde dehydrogenase (phenylacetaldehyde, NADP) | H2O + NADP+ + Phenylacetaldehyde + 0.29435 prot_E9Q3E1 → 2 H+ + NADPH + Phenylacetate | cytoplasm | 1.2.1.19, 1.2.1.5 | Aldh3b2 | -
Aldehyde dehydrogenase (phenylacetaldehyde, NADP) (reversible) | 2 H+ + NADPH + Phenylacetate + 0.218037 prot_E9Q3E1 → H2O + NADP+ + Phenylacetaldehyde | cytoplasm | 1.2.1.19, 1.2.1.5 | Aldh3b2 | -
Aldehyde dehydrogenase (phenylacetaldehyde, NADP) | H2O + NADP+ + Phenylacetaldehyde + 3.24983 prot_Q3UIA4 → 2 H+ + NADPH + Phenylacetate | cytoplasm | 1.2.1.19, 1.2.1.5 | Aldh1a3 | -
Aldehyde dehydrogenase (phenylacetaldehyde, NADP) (reversible) | 2 H+ + NADPH + Phenylacetate + 3.24983 prot_Q3UIA4 → H2O + NADP+ + Phenylacetaldehyde | cytoplasm | 1.2.1.19, 1.2.1.5 | Aldh1a3 | -
Aldehyde dehydrogenase (phenylacetaldehyde, NAD) | H2O + NAD+ + Phenylacetaldehyde + 0.394003 prot_Q3TX25 → 2 H+ + NADH + Phenylacetate | cytoplasm | 1.2.1.39, 1.2.1.5 | Aldh3b1 | -
Phenylacetate-CoA ligase | ATP + CoA + Phenylacetate + 0.912804 prot_standard → AMP + Phenylacetyl Coenzyme A + Diphosphate | cytoplasm | 6.2.1.30 | - | -
Phenylacetyl-CoA:L-glutamine alpha-N-phenylacetyltransferase | L-Glutamine + Phenylacetyl Coenzyme A + 0.912804 prot_standard → CoA + (2S)-4-Carbamoyl-2-(2-Phenylacetamido)Butanoate | cytoplasm | 2.3.1.14 | - | -
Aldehyde dehydrogenase (phenylacetaldehyde, NAD) | H2O + NAD+ + Phenylacetaldehyde + 0.306871 prot_B7ZN13 → 2 H+ + NADH + Phenylacetate | cytoplasm | 1.2.1.39, 1.2.1.5 | Aldh3a1 | -
Aldehyde dehydrogenase (phenylacetaldehyde, NAD) | H2O + NAD+ + Phenylacetaldehyde + 0.21988 prot_A0A087WS45 → 2 H+ + NADH + Phenylacetate | cytoplasm | 1.2.1.39, 1.2.1.5 | Aldh3b3 | -
Aldehyde dehydrogenase (phenylacetaldehyde, NAD) | H2O + NAD+ + Phenylacetaldehyde + 0.29435 prot_E9Q3E1 → 2 H+ + NADH + Phenylacetate | cytoplasm | 1.2.1.39, 1.2.1.5 | Aldh3b2 | -
Aldehyde dehydrogenase (phenylacetaldehyde, NAD) | H2O + NAD+ + Phenylacetaldehyde + 3.24983 prot_Q3UIA4 → 2 H+ + NADH + Phenylacetate | cytoplasm | 1.2.1.39, 1.2.1.5 | Aldh1a3 | -
L-Tyrosine, Tetrahydrobiopterin:Oxygen Oxidoreductase (3-Hydroxylating) | Oxygen + 4.67075 prot_P24529 + 5,6,7,8-Tetrahydrobiopterin + L-Tyrosine → L-Dopa + 6,7-Dihydrobiopterin + H2O | cytoplasm | - | Th | -
HMR 6876 (reversible) | L-Dopa + L-Dopachromate + 0.912804 prot_standard → 2-Carboxy-2,3-Dihydro-5,6-Dihydroxyindole + L-Dopaquinone | cytoplasm | - | - | -
HMR 6876 | 2-Carboxy-2,3-Dihydro-5,6-Dihydroxyindole + L-Dopaquinone + 0.912804 prot_standard → L-Dopa + L-Dopachromate | cytoplasm | - | - | -
Catechol O-Methyltransferase | 3,4-Dihydroxymandelate + S-Adenosyl-L-Methionine + 8.27329 prot_O88587 → 3-Methoxy-4-Hydroxymandelate + S-Adenosyl-L-Homocysteine + H+ | cytoplasm | - | Comt | -
Catechol O-Methyltransferase (reversible) | 3-Methoxy-4-Hydroxymandelate + S-Adenosyl-L-Homocysteine + H+ + 8.27329 prot_O88587 → 3,4-Dihydroxymandelate + S-Adenosyl-L-Methionine | cytoplasm | - | Comt | -
Catechol O-Methyltransferase | 3,4-Dihydroxymandelate + S-Adenosyl-L-Methionine + 8.09371 prot_A1Y9I9 → 3-Methoxy-4-Hydroxymandelate + S-Adenosyl-L-Homocysteine + H+ | cytoplasm | - | Tomt | -
Catechol O-Methyltransferase (reversible) | 3-Methoxy-4-Hydroxymandelate + S-Adenosyl-L-Homocysteine + H+ + 8.09371 prot_A1Y9I9 → 3,4-Dihydroxymandelate + S-Adenosyl-L-Methionine | cytoplasm | - | Tomt | -
(R)-4-Hydroxyphenyllactate Dehydrogenase | 3-(4-Hydroxyphenyl)Pyruvate + H+ + NADH + 0.912804 prot_standard → 3-(4-Hydroxyphenyl)Lactate + NAD+ | cytoplasm | - | - | -
Thyroxine 5'-Deiodinase | 3,3-Diiodo-L-Thyronine + Iodide + NADP+ + 0.117401 prot_K3W4Q2 → NADPH + 3,3,5-Triiodo-L-Thyronine | cytoplasm | - | Dio3 | -
Thyroxine 5'-Deiodinase (reversible) | NADPH + 0.0351609 prot_K3W4Q2 + 3,3,5-Triiodo-L-Thyronine → 3,3-Diiodo-L-Thyronine + Iodide + NADP+ | cytoplasm | - | Dio3 | -
Thyroxine 5'-Deiodinase | 3,3-Diiodo-L-Thyronine + Iodide + NADP+ + 7630.06 prot_A0A8Z1S5Q0 → NADPH + 3,3,5-Triiodo-L-Thyronine | cytoplasm | - | Dio2 | -
Thyroxine 5'-Deiodinase (reversible) | NADPH + 7630.06 prot_A0A8Z1S5Q0 + 3,3,5-Triiodo-L-Thyronine → 3,3-Diiodo-L-Thyronine + Iodide + NADP+ | cytoplasm | - | Dio2 | -
Thyroxine 5'-Deiodinase | 3,3-Diiodo-L-Thyronine + Iodide + NADP+ + 16.9397 prot_Q8C9B9 → NADPH + 3,3,5-Triiodo-L-Thyronine | cytoplasm | - | Dio1 | -
Thyroxine 5'-Deiodinase (reversible) | NADPH + 13.7894 prot_Q8C9B9 + 3,3,5-Triiodo-L-Thyronine → 3,3-Diiodo-L-Thyronine + Iodide + NADP+ | cytoplasm | - | Dio1 | -
Thyroxine 5'-Deiodinase | 3,3-Diiodo-L-Thyronine + Iodide + NADP+ + 7630.06 prot_A0A8Z1S5Q0 → 3,3',5'-Triiodothyronine + NADPH | cytoplasm | - | Dio2 | -
Thyroxine 5'-Deiodinase (reversible) | 3,3',5'-Triiodothyronine + NADPH + 7630.06 prot_A0A8Z1S5Q0 → 3,3-Diiodo-L-Thyronine + Iodide + NADP+ | cytoplasm | - | Dio2 | -
Thyroxine 5'-Deiodinase | 3,3-Diiodo-L-Thyronine + Iodide + NADP+ + 16.9397 prot_Q8C9B9 → 3,3',5'-Triiodothyronine + NADPH | cytoplasm | - | Dio1 | -
Thyroxine 5'-Deiodinase (reversible) | 3,3',5'-Triiodothyronine + NADPH + 13.7894 prot_Q8C9B9 → 3,3-Diiodo-L-Thyronine + Iodide + NADP+ | cytoplasm | - | Dio1 | -
L-Thyroxine Iodohydrolase (Reducing) | Iodide + NADP+ + 7630.06 prot_A0A8Z1S5Q0 + 3,3,5-Triiodo-L-Thyronine → NADPH + L-Thyroxine | cytoplasm | - | Dio2 | -
L-Thyroxine Iodohydrolase (Reducing) (reversible) | NADPH + 7630.06 prot_A0A8Z1S5Q0 + L-Thyroxine → Iodide + NADP+ + 3,3,5-Triiodo-L-Thyronine | cytoplasm | - | Dio2 | -
L-Thyroxine Iodohydrolase (Reducing) | Iodide + NADP+ + 16.9397 prot_Q8C9B9 + 3,3,5-Triiodo-L-Thyronine → NADPH + L-Thyroxine | cytoplasm | - | Dio1 | -
L-Thyroxine Iodohydrolase (Reducing) (reversible) | NADPH + 13.7894 prot_Q8C9B9 + L-Thyroxine → Iodide + NADP+ + 3,3,5-Triiodo-L-Thyronine | cytoplasm | - | Dio1 | -
HMR 6838 | 3,3',5'-Triiodothyronine + 3'-Phosphoadenylyl Sulfate + 0.2382 prot_Q9QWG7 → H+ + Adenosine 3,5-Bismonophosphate + Triiodothyronine Sulfate | cytoplasm | - | Sult1b1 | -
Steryl-Sulfatase | H2O + 11.6073 prot_A0AAA9WWD8 + Triiodothyronine Sulfate → 3,3',5'-Triiodothyronine + H+ + Sulfate | cytoplasm | - | Sts | -
HMR 6838 | 3,3',5'-Triiodothyronine + 3'-Phosphoadenylyl Sulfate + 0.238554 prot_Q9D939 → H+ + Adenosine 3,5-Bismonophosphate + Triiodothyronine Sulfate | cytoplasm | - | Sult1c2 | -
HMR 6838 | 3,3',5'-Triiodothyronine + 3'-Phosphoadenylyl Sulfate + 27.6475 prot_D3Z2P8 → H+ + Adenosine 3,5-Bismonophosphate + Triiodothyronine Sulfate | cytoplasm | - | Sult1a1 | -
L-Tyrosine, L-Dopa:Oxygen Oxidoreductase | Oxygen + 0.000486162 prot_Q99NK7 + L-Tyrosine → L-Dopaquinone + H2O | cytoplasm | - | Tyr | -
L-Phenylalanine:Oxygen Oxidoreductase (Decarboxylating) | Oxygen + L-Phenylalanine + 0.0212664 prot_A0A0A6YXQ7 → 2-Phenylacetamide + CO2 + H2O | cytoplasm | - | Prdx6 | -
2-Phenylacetamide Amidohydrolase | 2-Phenylacetamide + H2O + 0.912804 prot_standard → Ammonium + Phenylacetate | cytoplasm | - | - | -
L-Phenylalanine:Oxygen Oxidoreductase (Decarboxylating) | Oxygen + L-Phenylalanine + 1.46087 prot_Q3V1J3 → 2-Phenylacetamide + CO2 + H2O | cytoplasm | - | Epx | -
L-Phenylalanine:Oxygen Oxidoreductase (Decarboxylating) | Oxygen + L-Phenylalanine + 8.8261 prot_Q80U60 → 2-Phenylacetamide + CO2 + H2O | cytoplasm | - | Pxdn | -
L-Phenylalanine:Oxygen Oxidoreductase (Decarboxylating) | Oxygen + L-Phenylalanine + 46.2053 prot_A7M7R7 → 2-Phenylacetamide + CO2 + H2O | cytoplasm | - | Lpo | -
Phenethylamine oxidase | H2O + Oxygen + 2-Phenylethanaminium + 0.510967 prot_E9Q3X6 → Hydrogen Peroxide + Ammonium + Phenylacetaldehyde | cytoplasm | 1.4.3.21, 1.4.3.22, 1.4.3.4, 1.4.3.6 | Maob | -
Phenethylamine oxidase | H2O + Oxygen + 2-Phenylethanaminium + 7.19023 prot_Q3TPD9 → Hydrogen Peroxide + Ammonium + Phenylacetaldehyde | cytoplasm | 1.4.3.21, 1.4.3.22, 1.4.3.4, 1.4.3.6 | Maoa | -
Phenethylamine oxidase | H2O + Oxygen + 2-Phenylethanaminium + 2.92523 prot_A0A0N4SUP5 → Hydrogen Peroxide + Ammonium + Phenylacetaldehyde | cytoplasm | 1.4.3.21, 1.4.3.22, 1.4.3.4, 1.4.3.6 | Aoc1 | -
Phenethylamine oxidase | H2O + Oxygen + 2-Phenylethanaminium + 2.73745 prot_A2A4I9 → Hydrogen Peroxide + Ammonium + Phenylacetaldehyde | cytoplasm | 1.4.3.21, 1.4.3.22, 1.4.3.4, 1.4.3.6 | Aoc2 | -
Phenylalanine transaminase | 2-Oxoglutarate + L-Phenylalanine + 0.0398965 prot_P05201 → L-Glutamate + Keto-Phenylpyruvate | cytoplasm | 2.6.1.1, 2.6.1.5, 2.6.1.57, 2.6.1.9 | Got1 | -
Phenylalanine transaminase (reversible) | L-Glutamate + Keto-Phenylpyruvate + 0.0191741 prot_P05201 → 2-Oxoglutarate + L-Phenylalanine | cytoplasm | 2.6.1.1, 2.6.1.5, 2.6.1.57, 2.6.1.9 | Got1 | -
L-Phenylalanine,tetrahydrobiopterin:oxygen oxidoreductase (4-hydroxylating) | Oxygen + L-Phenylalanine + 0.134552 prot_A0A1W2P781 + 5,6,7,8-Tetrahydrobiopterin → 4A-Hydroxytetrahydrobiopterin + L-Tyrosine | cytoplasm | - | Pah | -
L-Tyrosine oxidase | H2O + Oxygen + L-Tyrosine → 3-(4-Hydroxyphenyl)Pyruvate + Hydrogen Peroxide + Ammonium | cytoplasm | 1.4.3.2 | Il4i1b | -
L-Tyrosine oxidase | H2O + Oxygen + 2.64235 prot_A0A0R4J0C2 + L-Tyrosine → 3-(4-Hydroxyphenyl)Pyruvate + Hydrogen Peroxide + Ammonium | cytoplasm | 1.4.3.2 | Il4i1 | -
L-Phenylalanine carboxy-lyase | H+ + L-Phenylalanine + 0.486477 prot_O35958 → CO2 + 2-Phenylethanaminium | cytoplasm | 4.1.1.28, 4.1.1.53 | Ddc | -
Formation of Phenyl-Lactate (reversible) | H+ + NADH + Keto-Phenylpyruvate + 0.912804 prot_standard → NAD+ + Phenyllactate | cytoplasm | - | - | -
Formation of Phenyl-Lactate | NAD+ + Phenyllactate + 0.912804 prot_standard → H+ + NADH + Keto-Phenylpyruvate | cytoplasm | - | - | -
Phenylpyruvate:oxygen oxidoreductase (hydroxylating,decarboxylating) | Oxygen + Keto-Phenylpyruvate + 2.2702 prot_D3Z1U3 → 2-Hydroxyphenylacetate + CO2 | cytoplasm | 1.13.11.27 | Hpd | -
L-Phenylalanine:2-oxoglutarate aminotransferase, mitochondria | 2-Oxoglutarate [mitochondrion] + L-Phenylalanine [mitochondrion] + 1.63527 prot_D3Z307 [cytoplasm] → L-Glutamate [mitochondrion] + Keto-Phenylpyruvate [mitochondrion] | several | 2.6.1.1, 2.6.1.5, 2.6.1.57, 2.6.1.9 | Tat | -
L-Phenylalanine:2-oxoglutarate aminotransferase, mitochondria (reversible) | L-Glutamate [mitochondrion] + Keto-Phenylpyruvate [mitochondrion] + 1.10532 prot_D3Z307 [cytoplasm] → 2-Oxoglutarate [mitochondrion] + L-Phenylalanine [mitochondrion] | several | 2.6.1.1, 2.6.1.5, 2.6.1.57, 2.6.1.9 | Tat | -
L-Phenylalanine:2-oxoglutarate aminotransferase, mitochondria | 2-Oxoglutarate [mitochondrion] + L-Phenylalanine [mitochondrion] + 4.87767 prot_P05202 [cytoplasm] → L-Glutamate [mitochondrion] + Keto-Phenylpyruvate [mitochondrion] | several | 2.6.1.1, 2.6.1.5, 2.6.1.57, 2.6.1.9 | Got2 | -
L-Phenylalanine:2-oxoglutarate aminotransferase, mitochondria (reversible) | L-Glutamate [mitochondrion] + Keto-Phenylpyruvate [mitochondrion] + 0.0196563 prot_P05202 [cytoplasm] → 2-Oxoglutarate [mitochondrion] + L-Phenylalanine [mitochondrion] | several | 2.6.1.1, 2.6.1.5, 2.6.1.57, 2.6.1.9 | Got2 | -

Subsystem: Phenylalanine metabolism